One subsystem of AGORA2 Streptococcus agalactiae GB00543, a genome-scale metabolic model of Streptococcus agalactiae GB00543, version 2.01: 470 reactions and 126 genes (part 1 of 3).

reaction | equation | compartment | EC | gene rule | PMID
Glucuronate transport in via proton symport (in),1-hydroxy S-ibuprofen-glucuronide | 1-hydroxy S-ibuprofen-glucuronide [extracellular space] + proton [extracellular space] → 1-hydroxy S-ibuprofen-glucuronide [cytosol] + proton [cytosol] | several | - | - | -
beta-glucuronidase reaction product export,1-hydroxy S-ibuprofen | 1-hydroxy S-ibuprofen [cytosol] → 1-hydroxy S-ibuprofen [extracellular space] | several | - | - | -
Glucuronate transport in via proton symport 1-OH-midazolam-glucuronide | 1-OH-midazolam-glucuronide [extracellular space] + proton [extracellular space] → 1-OH-midazolam-glucuronide [cytosol] + proton [cytosol] | several | - | - | -
beta-glucuronidase reaction product export 1-OH-midazolam | 1-OH-midazolam [cytosol] → 1-OH-midazolam [extracellular space] | several | - | - | -
Glucuronate transport in via proton symport 2-hydroxy-atorvastatin-acyl-glucuronide | 2-hydroxy-atorvastatin-acyl-glucuronide [extracellular space] + proton [extracellular space] → 2-hydroxy-atorvastatin-acyl-glucuronide [cytosol] + proton [cytosol] | several | - | - | -
beta-glucuronidase reaction product export 2-hydroxy-atorvastatin-acid / ortho-hydroxy-atorvastatin acid | 2-hydroxy-atorvastatin-acid / ortho-hydroxy-atorvastatin acid [cytosol] → 2-hydroxy-atorvastatin-acid / ortho-hydroxy-atorvastatin acid [extracellular space] | several | - | - | -
Glucuronate transport in via proton symport 2-hydroxy-atorvastatin-lactone-glucuronide | 2-hydroxy-atorvastatin-lactone-glucuronide [extracellular space] + proton [extracellular space] → 2-hydroxy-atorvastatin-lactone-glucuronide [cytosol] + proton [cytosol] | several | - | - | -
beta-glucuronidase reaction product export 2-hydroxy-atorvastatin-lactone / ortho-hydroxy-atorvastatin lactone | 2-hydroxy-atorvastatin-lactone / ortho-hydroxy-atorvastatin lactone [cytosol] → 2-hydroxy-atorvastatin-lactone / ortho-hydroxy-atorvastatin lactone [extracellular space] | several | - | - | -
Glucuronate transport in via proton symport (in),2-hydroxy S-ibuprofen-glucuronide | 2-hydroxy S-ibuprofen-glucuronide [extracellular space] + proton [extracellular space] → 2-hydroxy S-ibuprofen-glucuronide [cytosol] + proton [cytosol] | several | - | - | -
beta-glucuronidase reaction product export,2-hydroxy-S-ibuprofen | 2-hydroxy-S-ibuprofen [cytosol] → 2-hydroxy-S-ibuprofen [extracellular space] | several | - | - | -
Glucuronate transport in via proton symport 2-Hydroxy Carbamazepine Glucuronide | 2-Hydroxy Carbamazepine Glucuronide [extracellular space] + proton [extracellular space] → 2-Hydroxy Carbamazepine Glucuronide [cytosol] + proton [cytosol] | several | - | - | -
beta-glucuronidase reaction product export 2-Hydroxycarbamazepine | 2-Hydroxycarbamazepine [cytosol] → 2-Hydroxycarbamazepine [extracellular space] | several | - | - | -
Glucuronate transport in via proton symport 2-Hydroxymetronidazole Glucuronide | 2-Hydroxymetronidazole Glucuronide [extracellular space] + proton [extracellular space] → 2-Hydroxymetronidazole Glucuronide [cytosol] + proton [cytosol] | several | - | - | -
beta-glucuronidase reaction product export 2-Hydroxymetronidazole | 2-Hydroxymetronidazole [cytosol] → 2-Hydroxymetronidazole [extracellular space] | several | - | - | -
Glucuronate transport in via proton symport (in),3-hydroxy S-ibuprofen-glucuronide | 3-hydroxy S-ibuprofen-glucuronide [extracellular space] + proton [extracellular space] → 3-hydroxy S-ibuprofen-glucuronide [cytosol] + proton [cytosol] | several | - | - | -
beta-glucuronidase reaction product export,3-hydroxy S-ibuprofen | 3-hydroxy S-ibuprofen [cytosol] → 3-hydroxy S-ibuprofen [extracellular space] | several | - | - | -
beta-glucuronidase reaction product export 3-methoxy-acetaminophen | 3-methoxy-acetaminophen [cytosol] → 3-methoxy-acetaminophen [extracellular space] | several | - | - | -
Glucuronate transport in via proton symport 3-Hydroxy Carbamazepine Glucuronide | 3-Hydroxy Carbamazepine Glucuronide [extracellular space] + proton [extracellular space] → 3-Hydroxy Carbamazepine Glucuronide [cytosol] + proton [cytosol] | several | - | - | -
beta-glucuronidase reaction product export 3-Hydroxycarbamazepine | 3-Hydroxycarbamazepine [cytosol] → 3-Hydroxycarbamazepine [extracellular space] | several | - | - | -
Glucuronate transport in via proton symport 3-Hydroxydesloratadine Glucuronide | 3-Hydroxydesloratadine Glucuronide [extracellular space] + proton [extracellular space] → 3-Hydroxydesloratadine Glucuronide [cytosol] + proton [cytosol] | several | - | - | -
beta-glucuronidase reaction product export 3-Hydroxydesloratadine | 3-Hydroxydesloratadine [cytosol] → 3-Hydroxydesloratadine [extracellular space] | several | - | - | -
Glucuronate transport in via proton symport 3-Hydroxy N-Desethylamiodarone Glucuronide (3-Hydroxy_MDEA_Glc) (M15) | 3-Hydroxy N-Desethylamiodarone Glucuronide (3-Hydroxy_MDEA_Glc) (M15) [extracellular space] + proton [extracellular space] → 3-Hydroxy N-Desethylamiodarone Glucuronide (3-Hydroxy_MDEA_Glc) (M15) [cytosol] + proton [cytosol] | several | - | - | -
beta-glucuronidase reaction product export 3-Hydroxy N-Desethylamiodarone (3-Hydroxy_MDEA) (M8) | 3-Hydroxy N-Desethylamiodarone (3-Hydroxy_MDEA) (M8) [cytosol] → 3-Hydroxy N-Desethylamiodarone (3-Hydroxy_MDEA) (M8) [extracellular space] | several | - | - | -
Glucuronate transport in via proton symport 3-Hydroxymorphinan O-Glucuronide | 3-Hydroxymorphinan O-Glucuronide [extracellular space] + proton [extracellular space] → 3-Hydroxymorphinan O-Glucuronide [cytosol] + proton [cytosol] | several | - | - | -
beta-glucuronidase reaction product export 3-Hydroxymorphinan | 3-Hydroxymorphinan [cytosol] → 3-Hydroxymorphinan [extracellular space] | several | - | - | -
Glucuronate transport in via proton symport 4-Dehydroxytempol 1-O-Glucuronide | 4-Dehydroxytempol 1-O-Glucuronide [extracellular space] + proton [extracellular space] → 4-Dehydroxytempol 1-O-Glucuronide [cytosol] + proton [cytosol] | several | - | - | -
beta-glucuronidase reaction product export 4-Dehydroxytempol | 4-Dehydroxytempol [cytosol] → 4-Dehydroxytempol [extracellular space] | several | - | - | -
Glucuronate transport in via proton symport 4-OH-midazolam-glucuronide | 4-OH-midazolam-glucuronide [extracellular space] + proton [extracellular space] → 4-OH-midazolam-glucuronide [cytosol] + proton [cytosol] | several | - | - | -
beta-glucuronidase reaction product export 4-OH-midazolam | 4-OH-midazolam [cytosol] → 4-OH-midazolam [extracellular space] | several | - | - | -
Glucuronate transport in via proton symport 4-Hydroxydiclofenac Glucuronide | 4-Hydroxydiclofenac Glucuronide [extracellular space] + proton [extracellular space] → 4-Hydroxydiclofenac Glucuronide [cytosol] + proton [cytosol] | several | - | - | -
beta-glucuronidase reaction product export 4-Hydroxydiclofenac | 4-Hydroxydiclofenac [cytosol] → 4-Hydroxydiclofenac [extracellular space] | several | - | - | -
Glucuronate transport in via proton symport 4-Hydroxybenzyl Ketoprofen Glucuronide | 4-Hydroxybenzyl Ketoprofen Glucuronide [extracellular space] + proton [extracellular space] → 4-Hydroxybenzyl Ketoprofen Glucuronide [cytosol] + proton [cytosol] | several | - | - | -
beta-glucuronidase reaction product export 4-Hydroxybenzyl Ketoprofen | 4-Hydroxybenzyl Ketoprofen [cytosol] → 4-Hydroxybenzyl Ketoprofen [extracellular space] | several | - | - | -
Glucuronate transport in via proton symport 4-Hydroxy Levamisole Glucuronide | 4-Hydroxy Levamisole Glucuronide [extracellular space] + proton [extracellular space] → 4-Hydroxy Levamisole Glucuronide [cytosol] + proton [cytosol] | several | - | - | -
beta-glucuronidase reaction product export 4-Hydroxy Levamisole (M1) | 4-Hydroxy Levamisole (M1) [cytosol] → 4-Hydroxy Levamisole (M1) [extracellular space] | several | - | - | -
Glucuronate transport in via proton symport 4-Hydroxymethamphetamine Glucuronide | 4-Hydroxymethamphetamine Glucuronide [extracellular space] + proton [extracellular space] → 4-Hydroxymethamphetamine Glucuronide [cytosol] + proton [cytosol] | several | - | - | -
beta-glucuronidase reaction product export 4-Hydroxymethamphetamine | 4-Hydroxymethamphetamine [cytosol] → 4-Hydroxymethamphetamine [extracellular space] | several | - | - | -
Glucuronate transport in via proton symport 4-Hydroxypropranolol Glucuronide | 4-Hydroxypropranolol Glucuronide [extracellular space] + proton [extracellular space] → 4-Hydroxypropranolol Glucuronide [cytosol] + proton [cytosol] | several | - | - | -
beta-glucuronidase reaction product export 4-Hydroxypropanolol | 4-Hydroxypropanolol [cytosol] → 4-Hydroxypropanolol [extracellular space] | several | - | - | -
Glucuronate transport in via proton symport 4-Hydroxy Triazolam Glucuronide | 4-Hydroxy Triazolam Glucuronide [extracellular space] + proton [extracellular space] → 4-Hydroxy Triazolam Glucuronide [cytosol] + proton [cytosol] | several | - | - | -
beta-glucuronidase reaction product export 4-Hydroxytriazolam | 4-Hydroxytriazolam [cytosol] → 4-Hydroxytriazolam [extracellular space] | several | - | - | -
Glucuronate transport in via proton symport 4-Hydroxyvoriconazole Glucuronide | 4-Hydroxyvoriconazole Glucuronide [extracellular space] + proton [extracellular space] → 4-Hydroxyvoriconazole Glucuronide [cytosol] + proton [cytosol] | several | - | - | -
beta-glucuronidase reaction product export 4-Hydroxyvoriconazole | 4-Hydroxyvoriconazole [cytosol] → 4-Hydroxyvoriconazole [extracellular space] | several | - | - | -
Glucuronate transport in via proton symport 5-hydroxy-fluvastatin-glucuronide | 5-hydroxy-fluvastatin-glucuronide [extracellular space] + proton [extracellular space] → 5-hydroxy-fluvastatin-glucuronide [cytosol] + proton [cytosol] | several | - | - | -
beta-glucuronidase reaction product export 5-hydroxy-fluvastatin | 5-hydroxy-fluvastatin [cytosol] → 5-hydroxy-fluvastatin [extracellular space] | several | - | - | -
Glucuronate transport in via proton symport 5-Hydroxy-Sulfapyridine-O-Glucuronide | 5-Hydroxy-Sulfapyridine-O-Glucuronide [extracellular space] + proton [extracellular space] → 5-Hydroxy-Sulfapyridine-O-Glucuronide [cytosol] + proton [cytosol] | several | - | - | -
beta-glucuronidase reaction product export 5-Hydroxy-Sulfapyridine | 5-Hydroxy-Sulfapyridine [cytosol] → 5-Hydroxy-Sulfapyridine [extracellular space] | several | - | - | -
Glucuronate transport in via proton symport 6-beta-OH-gliclazide-glucuronide | 6-beta-OH-gliclazide-glucuronide [extracellular space] + proton [extracellular space] → 6-beta-OH-gliclazide-glucuronide [cytosol] + proton [cytosol] | several | - | - | -
beta-glucuronidase reaction product export 6-beta-OH-gliclazide | 6-beta-OH-gliclazide [cytosol] → 6-beta-OH-gliclazide [extracellular space] | several | - | - | -
Glucuronate transport in via proton symport 6-hydroxy-fluvastatin-glucuronide | 6-hydroxy-fluvastatin-glucuronide [extracellular space] + proton [extracellular space] → 6-hydroxy-fluvastatin-glucuronide [cytosol] + proton [cytosol] | several | - | - | -
beta-glucuronidase reaction product export 6-hydroxy-fluvastatin | 6-hydroxy-fluvastatin [cytosol] → 6-hydroxy-fluvastatin [extracellular space] | several | - | - | -
Glucuronate transport in via proton symport (in),7-beta-OH-gliclazide-glucuronide | 7-beta-OH-gliclazide-glucuronide [extracellular space] + proton [extracellular space] → 7-beta-OH-gliclazide-glucuronide [cytosol] + proton [cytosol] | several | - | - | -
beta-glucuronidase reaction product export,7-beta-OH-gliclazide | 7-beta-OH-gliclazide [cytosol] → 7-beta-OH-gliclazide [extracellular space] | several | - | - | -
Glucuronate transport in via proton symport 7-hydroxy-Efavirenz Glucuronide | 7-hydroxy-Efavirenz Glucuronide [extracellular space] + proton [extracellular space] → 7-hydroxy-Efavirenz Glucuronide [cytosol] + proton [cytosol] | several | - | - | -
beta-glucuronidase reaction product export 7-hydroxy-Efavirenz | 7-hydroxy-Efavirenz [cytosol] → 7-hydroxy-Efavirenz [extracellular space] | several | - | - | -
Glucuronate transport in via proton symport 8 14-Dihydroxyefavirenz Glucuronide | 8,14-Dihydroxyefavirenz Glucuronide [extracellular space] + proton [extracellular space] → 8,14-Dihydroxyefavirenz Glucuronide [cytosol] + proton [cytosol] | several | - | - | -
beta-glucuronidase reaction product export 8 14-Dihydroxyefavirenz | 8,14-Dihydroxyefavirenz [cytosol] → 8,14-Dihydroxyefavirenz [extracellular space] | several | - | - | -
Glucuronate transport in via proton symport 8-hydroxy-Efavirenz Glucuronide | 8-hydroxy-Efavirenz Glucuronide [extracellular space] + proton [extracellular space] → 8-hydroxy-Efavirenz Glucuronide [cytosol] + proton [cytosol] | several | - | - | -
beta-glucuronidase reaction product export 8-hydroxy-Efavirenz | 8-hydroxy-Efavirenz [cytosol] → 8-hydroxy-Efavirenz [extracellular space] | several | - | - | -
Acetaldehyde Reversible Transport | Acetaldehyde [extracellular space] ⇌ Acetaldehyde [cytosol] | several | - | - | -
N-acetylglucosamine transport via proton symport irreversible | N-acetyl-D-glucosamine [extracellular space] + proton [extracellular space] → N-acetyl-D-glucosamine [cytosol] + proton [cytosol] | several | - | - | -
N-Acetyl-D-glucosamine transport via PEP:Pyr PTS | N-acetyl-D-glucosamine [extracellular space] + Phosphoenolpyruvate [cytosol] → N-acetyl-D-glucosamine 6-phosphate(2-) [cytosol] + Pyruvate [cytosol] | several | 2.7.1.69 | SAG0326_RS111735 and unknown genes | -
Glucuronate transport in via proton symport Acetaminophen glucuronide | Acetaminophen glucuronide [extracellular space] + proton [extracellular space] → Acetaminophen glucuronide [cytosol] + proton [cytosol] | several | - | - | -
Glucuronate transport in via proton symport Acetaminophen Glucuronide | Acetaminophen Glucuronide [extracellular space] + proton [extracellular space] → Acetaminophen Glucuronide [cytosol] + proton [cytosol] | several | - | - | -
beta-glucuronidase reaction product export Acetaminophen | acetaminophen/ paracetamol [cytosol] → acetaminophen/ paracetamol [extracellular space] | several | - | - | -
N-acetylneuraminic acid uptake via ABC transporter | N-acetylneuraminate [extracellular space] + ATP [cytosol] + Water [cytosol] → N-acetylneuraminate [cytosol] + ADP [cytosol] + proton [cytosol] + hydrogenphosphate [cytosol] | several | - | - | -
R acetoin diffusion | (R)-Acetoin [extracellular space] ⇌ (R)-Acetoin [cytosol] | several | - | - | -
Glucuronate transport in via proton symport Acetyl 4-Aminobenzoylglycine Glucuronide | Acetyl 4-Aminobenzoylglycine Glucuronide [extracellular space] + proton [extracellular space] → Acetyl 4-Aminobenzoylglycine Glucuronide [cytosol] + proton [cytosol] | several | - | - | -
beta-glucuronidase reaction product export Acetyl 4-Aminobenzoylglycine | Acetyl 4-Aminobenzoylglycine [cytosol] → Acetyl 4-Aminobenzoylglycine [extracellular space] | several | - | - | -
acetate transporter | Acetate [extracellular space] ⇌ Acetate [cytosol] | several | - | - | -
Adenosylcobalamin transport via ABC system | Adenosylcobalamin [extracellular space] + ATP [cytosol] + Water [cytosol] → Adenosylcobalamin [cytosol] + ADP [cytosol] + proton [cytosol] + hydrogenphosphate [cytosol] | several | - | 1154917.3.1934_58.peg | -
L-alanyl-L-aspartate transport via ABC system | L-alanyl-L-aspartate [extracellular space] + ATP [cytosol] + Water [cytosol] → ADP [cytosol] + L-alanyl-L-aspartate [cytosol] + proton [cytosol] + hydrogenphosphate [cytosol] | several | - | SAG0326_RS113515 or (SAG0326_RS116565 or SAG0326_RS113525) or (SAG0326_RS113520 or SAG0326_RS116560) or SAG0326_RS113535 | -
L-alanyl-L-glutamine transport via ABC system | L-alanyl-L-glutamine [extracellular space] + ATP [cytosol] + Water [cytosol] → ADP [cytosol] + L-alanyl-L-glutamine [cytosol] + proton [cytosol] + hydrogenphosphate [cytosol] | several | - | SAG0326_RS113515 or (SAG0326_RS113525 or SAG0326_RS116565) or (SAG0326_RS113520 or SAG0326_RS116560) or SAG0326_RS113535 | -
L-alanyl-L-glutamate transport via ABC system | L-alanyl-L-glutamate [extracellular space] + ATP [cytosol] + Water [cytosol] → ADP [cytosol] + L-alanyl-L-glutamate [cytosol] + proton [cytosol] + hydrogenphosphate [cytosol] | several | - | SAG0326_RS113515 or (SAG0326_RS113525 or SAG0326_RS116565) or (SAG0326_RS116560 or SAG0326_RS113520) or SAG0326_RS113535 | -
L-alanylglycine transport via ABC system | L-alanylglycine [extracellular space] + ATP [cytosol] + Water [cytosol] → ADP [cytosol] + L-alanylglycine [cytosol] + proton [cytosol] + hydrogenphosphate [cytosol] | several | - | SAG0326_RS113515 or (SAG0326_RS116565 or SAG0326_RS113525) or (SAG0326_RS113520 or SAG0326_RS116560) or SAG0326_RS113535 | -
L-alanyl-L-histidine transport via ABC system | L-alanyl-L-histidine [extracellular space] + ATP [cytosol] + Water [cytosol] → ADP [cytosol] + L-alanyl-L-histidine [cytosol] + proton [cytosol] + hydrogenphosphate [cytosol] | several | - | SAG0326_RS113515 or (SAG0326_RS116565 or SAG0326_RS113525) or (SAG0326_RS116560 or SAG0326_RS113520) or SAG0326_RS113535 | -
L-alanyl-L-leucine transport via ABC system | L-alanyl-L-leucine [extracellular space] + ATP [cytosol] + Water [cytosol] → ADP [cytosol] + L-alanyl-L-leucine [cytosol] + proton [cytosol] + hydrogenphosphate [cytosol] | several | - | SAG0326_RS113515 or (SAG0326_RS116565 or SAG0326_RS113525) or (SAG0326_RS113520 or SAG0326_RS116560) or SAG0326_RS113535 | -
L-alanyl-L-threonine transport via ABC system | L-alanyl-L-threonine [extracellular space] + ATP [cytosol] + Water [cytosol] → ADP [cytosol] + L-alanyl-L-threonine [cytosol] + proton [cytosol] + hydrogenphosphate [cytosol] | several | - | SAG0326_RS113515 or (SAG0326_RS113525 or SAG0326_RS116565) or (SAG0326_RS116560 or SAG0326_RS113520) or SAG0326_RS113535 | -
L-Alanine Reversible Transport via Proton Symport | L-alanine [extracellular space] + proton [extracellular space] ⇌ L-alanine [cytosol] + proton [cytosol] | several | - | - | -
Glucuronate transport in via proton symport 4-Hydroxyalprazolam Glucuronide | 4-Hydroxyalprazolam Glucuronide [extracellular space] + proton [extracellular space] → 4-Hydroxyalprazolam Glucuronide [cytosol] + proton [cytosol] | several | - | - | -
beta-glucuronidase reaction product export 4-Hydroxyalprazolam | 4-Hydroxyalprazolam [cytosol] → 4-Hydroxyalprazolam [extracellular space] | several | - | - | -
Glucuronate transport in via proton symport Alpha-Hydroxyalprazolam Glucuronide | Alpha-Hydroxyalprazolam Glucuronide [extracellular space] + proton [extracellular space] → Alpha-Hydroxyalprazolam Glucuronide [cytosol] + proton [cytosol] | several | - | - | -
beta-glucuronidase reaction product export Alpha-Hydroxyalprazolam | Alpha-Hydroxyalprazolam [cytosol] → Alpha-Hydroxyalprazolam [extracellular space] | several | - | - | -
Glucuronate transport in via proton symport Desmethylalfentanil Glucuronide (AM14 Glucuronide) | Desmethylalfentanil Glucuronide (AM14 Glucuronide) [extracellular space] + proton [extracellular space] → Desmethylalfentanil Glucuronide (AM14 Glucuronide) [cytosol] + proton [cytosol] | several | - | - | -
beta-glucuronidase reaction product export Desmethylalfentanil (AM14) | Desmethylalfentanil (AM14) [cytosol] → Desmethylalfentanil (AM14) [extracellular space] | several | - | - | -
beta-glucuronidase reaction product export AM1c (cyclosporine) | AM1c (cyclosporine) [cytosol] → AM1c (cyclosporine) [extracellular space] | several | - | - | -
Glucuronate transport in via proton symport AM1c-glucuronide (cyclosporine) | AM1c-glucuronide (cyclosporine) [extracellular space] + proton [extracellular space] → AM1c-glucuronide (cyclosporine) [cytosol] + proton [cytosol] | several | - | - | -
Glucuronate transport in via proton symport N-(4-Hydroxyphenyl)Propanamide Glucuronide (AM5 Glucuronide) | N-(4-Hydroxyphenyl)Propanamide Glucuronide (AM5 Glucuronide) [extracellular space] + proton [extracellular space] → N-(4-Hydroxyphenyl)Propanamide Glucuronide (AM5 Glucuronide) [cytosol] + proton [cytosol] | several | - | - | -
beta-glucuronidase reaction product export N-(4-Hydroxyphenyl)Propanamide (AM5) | N-(4-Hydroxyphenyl)Propanamide (AM5) [cytosol] → N-(4-Hydroxyphenyl)Propanamide (AM5) [extracellular space] | several | - | - | -
Glucuronate transport in via proton symport Desmethylnoralfentanil Glucuronide (AM6 Glucuronide) | Desmethylnoralfentanil Glucuronide (AM6 Glucuronide) [extracellular space] + proton [extracellular space] → Desmethylnoralfentanil Glucuronide (AM6 Glucuronide) [cytosol] + proton [cytosol] | several | - | - | -
beta-glucuronidase reaction product export Desmethylnoralfentanil (AM6) | Desmethylnoralfentanil (AM6) [cytosol] → Desmethylnoralfentanil (AM6) [extracellular space] | several | - | - | -
Glucuronate transport in via proton symport Carboxylamiodarone Glucuronide (M19) | Carboxylamiodarone Glucuronide (M19) [extracellular space] + proton [extracellular space] → Carboxylamiodarone Glucuronide (M19) [cytosol] + proton [cytosol] | several | - | - | -
beta-glucuronidase reaction product export Carboxylamiodarone (M12) | Carboxylamiodarone (M12) [cytosol] → Carboxylamiodarone (M12) [extracellular space] | several | - | - | -
Glucuronate transport in via proton symport Amiodarone Glucuronide (M16) | Amiodarone Glucuronide (M16) [extracellular space] + proton [extracellular space] → Amiodarone Glucuronide (M16) [cytosol] + proton [cytosol] | several | - | - | -
beta-glucuronidase reaction product export Amiodarone | Amiodarone [cytosol] → Amiodarone [extracellular space] | several | - | - | -
Glucuronate transport in via proton symport Amantadine M6 Glucuronide | Amantadine M6 Glucuronide [extracellular space] + proton [extracellular space] → Amantadine M6 Glucuronide [cytosol] + proton [cytosol] | several | - | - | -
beta-glucuronidase reaction product export Oxidation Product Of M3 M6 | Oxidation Product Of M3 M6 [cytosol] → Oxidation Product Of M3 M6 [extracellular space] | several | - | - | -
Glucuronate transport in via proton symport 4-Aminobenzoylglycine Glucuronide | 4-Aminobenzoylglycine Glucuronide [extracellular space] + proton [extracellular space] → 4-Aminobenzoylglycine Glucuronide [cytosol] + proton [cytosol] | several | - | - | -
beta-glucuronidase reaction product export 4-Aminobenzoylglycine | 4-Aminobenzoylglycine [cytosol] → 4-Aminobenzoylglycine [extracellular space] | several | - | - | -
arbutin transport via PEP:Pyr PTS | Arbutin [extracellular space] + Phosphoenolpyruvate [cytosol] → Arbutin 6-phosphate [cytosol] + Pyruvate [cytosol] | several | - | unknown gene and (SAG0326_RS119880 or SAG0326_RS111885) and SAG0326_RS111735 and (SAG0326_RS111885 or SAG0326_RS119880) and (SAG0326_RS119880 or SAG0326_RS111885) | -
L-arabinose transport via ABC system | L-arabinose [extracellular space] + ATP [cytosol] + Water [cytosol] → ADP [cytosol] + L-arabinose [cytosol] + proton [cytosol] + hydrogenphosphate [cytosol] | several | 3.6.3.17 | SAG0326_RS120555 | -
L-arginine transport via ABC system | L-arginine [extracellular space] + ATP [cytosol] + Water [cytosol] → ADP [cytosol] + L-arginine [cytosol] + proton [cytosol] + hydrogenphosphate [cytosol] | several | 3.6.3.21 | 1154917.3.1635_30.peg | -
Y+Lat2 Utilized Transport | L-arginine [extracellular space] + Ornithine [cytosol] ⇌ L-arginine [cytosol] + Ornithine [extracellular space] | several | - | 1154917.3.1397.peg or 1154917.3.1439.peg | -
L arginine transport in via proton symport | L-arginine [extracellular space] + proton [extracellular space] → L-arginine [cytosol] + proton [cytosol] | several | - | - | -
arsenobetaine transport in via ABC system | Arsenobetaine [extracellular space] + ATP [cytosol] + Water [cytosol] → ADP [cytosol] + Arsenobetaine [cytosol] + proton [cytosol] + hydrogenphosphate [cytosol] | several | - | SAG0326_RS119110 and SAG0326_RS119105 and SAG0326_RS119110 | -
arsenobetaine transport in via proton symport | Arsenobetaine [extracellular space] + proton [extracellular space] ⇌ Arsenobetaine [cytosol] + proton [cytosol] | several | - | SAG0326_RS119420 | -
L-asparagine reversible transport via proton symport | L-asparagine [extracellular space] + proton [extracellular space] ⇌ L-asparagine [cytosol] + proton [cytosol] | several | - | - | -
L-aspartate reversible transport via proton symport | L-aspartate [extracellular space] + proton [extracellular space] ⇌ L-aspartate [cytosol] + proton [cytosol] | several | - | - | -
beta-glucuronidase reaction product export atorvastatin-acid | atorvastatin-acid [cytosol] → atorvastatin-acid [extracellular space] | several | - | - | -
Glucuronate transport in via proton symport atorvastatin-acyl-glucuronide / G2 | atorvastatin-acyl-glucuronide / G2 [extracellular space] + proton [extracellular space] → atorvastatin-acyl-glucuronide / G2 [cytosol] + proton [cytosol] | several | - | - | -
Glucuronate transport in via proton symport atorvastatin-ether-glucuronide -G1 | atorvastatin-ether-glucuronide -G1 [extracellular space] + proton [extracellular space] → atorvastatin-ether-glucuronide -G1 [cytosol] + proton [cytosol] | several | - | - | -
Glucuronate transport in via proton symport atorvastatin-lactone-ether-glucuronide / G3 | atorvastatin-lactone-ether-glucuronide / G3 [extracellular space] + proton [extracellular space] → atorvastatin-lactone-ether-glucuronide / G3 [cytosol] + proton [cytosol] | several | - | - | -
beta-glucuronidase reaction product export atorvastatin-lactone | atorvastatin-lactone [cytosol] → atorvastatin-lactone [extracellular space] | several | - | - | -
Glucuronate transport in via proton symport Bis-(P-Hydroxy-Phenyl)-Pyridyl-2-Methane Glucuronide | Bis-(P-Hydroxy-Phenyl)-Pyridyl-2-Methane Glucuronide [extracellular space] + proton [extracellular space] → Bis-(P-Hydroxy-Phenyl)-Pyridyl-2-Methane Glucuronide [cytosol] + proton [cytosol] | several | - | - | -
beta-glucuronidase reaction product export (Bis-(P-Hydroxyphenyl)-Pyridyl-2-Methane | (Bis-(P-Hydroxyphenyl)-Pyridyl-2-Methane [cytosol] → (Bis-(P-Hydroxyphenyl)-Pyridyl-2-Methane [extracellular space] | several | - | - | -
beta-glucuronidase reaction product export BILR 355 | BILR 355 [cytosol] → BILR 355 [extracellular space] | several | - | - | -
Glucuronate transport in via proton symport BILR M10 | BILR M10 [extracellular space] + proton [extracellular space] → BILR M10 [cytosol] + proton [cytosol] | several | - | - | -
Glucuronate transport in via proton symport BILR M12 | BILR M12 [extracellular space] + proton [extracellular space] → BILR M12 [cytosol] + proton [cytosol] | several | - | - | -
beta-glucuronidase reaction product export BILR M14 | BILR M14 [cytosol] → BILR M14 [extracellular space] | several | - | - | -
Glucuronate transport in via proton symport BILR M15 | BILR M15 [extracellular space] + proton [extracellular space] → BILR M15 [cytosol] + proton [cytosol] | several | - | - | -
Glucuronate transport in via proton symport BILR M16 | BILR M16 [extracellular space] + proton [extracellular space] → BILR M16 [cytosol] + proton [cytosol] | several | - | - | -
beta-glucuronidase reaction product export BILR M7 | BILR M7 [cytosol] → BILR M7 [extracellular space] | several | - | - | -
Glucuronate transport in via proton symport Bosentan Glucuronide | Bosentan Glucuronide [extracellular space] + proton [extracellular space] → Bosentan Glucuronide [cytosol] + proton [cytosol] | several | - | - | -
beta-glucuronidase reaction product export Bosentan | Bosentan [cytosol] → Bosentan [extracellular space] | several | - | - | -
Glucuronate transport in via proton symport Benzoic Acid Glucuronide | Benzoic Acid Glucuronide [extracellular space] + proton [extracellular space] → Benzoic Acid Glucuronide [cytosol] + proton [cytosol] | several | - | - | -
beta-glucuronidase reaction product export Benzoate | benzoate [cytosol] → benzoate [extracellular space] | several | - | - | -
Glucuronate transport in via proton symport (in),S-carboxy ibuprofen glucuronide | S-carboxy ibuprofen glucuronide [extracellular space] + proton [extracellular space] → S-carboxy ibuprofen glucuronide [cytosol] + proton [cytosol] | several | - | - | -
beta-glucuronidase reaction product export,S-carboxy ibuprofen | S-carboxy ibuprofen [cytosol] → S-carboxy ibuprofen [extracellular space] | several | - | - | -
Calcium transport via proton antiport, irreversible | calcium(2+) [extracellular space] + proton [cytosol] → calcium(2+) [cytosol] + proton [extracellular space] | several | - | - | -
Glucuronate transport in via proton symport Carbamazepine Glucuronide | Carbamazepine Glucuronide [extracellular space] + proton [extracellular space] → Carbamazepine Glucuronide [cytosol] + proton [cytosol] | several | - | - | -
beta-glucuronidase reaction product export Carbamazepine | Carbamazepine [cytosol] → Carbamazepine [extracellular space] | several | - | - | -
cadmium transport out via ABC system | ATP [cytosol] + Cadmium [cytosol] + Water [cytosol] → ADP [cytosol] + Cadmium [extracellular space] + proton [cytosol] + hydrogenphosphate [cytosol] | several | 3.6.3.3, 3.6.3.46 | SAG0326_RS115070 or SAG0326_RS115095 or SAG0326_RS115105 | -
cadmium transport out via antiport, reversible | Cadmium [cytosol] + proton [extracellular space] + potassium [extracellular space] ⇌ Cadmium [extracellular space] + proton [cytosol] + potassium [cytosol] | several | - | SAG0326_RS0110915 | -
potassium transport via uniport reversible (facilitated diffusion) | potassium [extracellular space] ⇌ potassium [cytosol] | several | - | - | -
potassium proton antiporter irreversible | proton [extracellular space] + potassium [cytosol] → proton [cytosol] + potassium [extracellular space] | several | - | (SAG0326_RS116665 or SAG0326_RS116840) or (SAG0326_RS116660 or SAG0326_RS116845) | -
Zinc transport out via antiport | proton [extracellular space] + potassium [extracellular space] + Zinc [cytosol] ⇌ proton [cytosol] + potassium [cytosol] + Zinc [extracellular space] | several | - | SAG0326_RS0110915 | -
zinc transport via ABC system | ATP [cytosol] + Water [cytosol] + Zinc [extracellular space] → ADP [cytosol] + proton [cytosol] + hydrogenphosphate [cytosol] + Zinc [cytosol] | several | 3.6.3.5 | SAG0326_RS117870 and unknown gene and SAG0326_RS117865 | -
Glucuronate transport in via proton symport CD6168 Glucuronide | CD6168 Glucuronide [extracellular space] + proton [extracellular space] → CD6168 Glucuronide [cytosol] + proton [cytosol] | several | - | - | -
beta-glucuronidase reaction product export CD6168 | CD6168 [cytosol] → CD6168 [extracellular space] | several | - | - | -
cellobiose transport via PEPPyr PTS | cellobiose [extracellular space] + Phosphoenolpyruvate [cytosol] → 6-Phospho-beta-D-glucosyl-(1,4)-D-glucose [cytosol] + Pyruvate [cytosol] | several | - | (SAG0326_RS120110 and SAG0326_RS120100) or SAG0326_RS120105 | -
L-cysteinylglycine transport via ABC system | ATP [cytosol] + L-cysteinylglycine [extracellular space] + Water [cytosol] → ADP [cytosol] + L-cysteinylglycine [cytosol] + proton [cytosol] + hydrogenphosphate [cytosol] | several | - | SAG0326_RS113515 or (SAG0326_RS113525 or SAG0326_RS116565) or (SAG0326_RS116560 or SAG0326_RS113520) or SAG0326_RS113535 | -
Glucuronate transport in via proton symport Chloramphenicol 3-Glucuronide | Chloramphenicol 3-Glucuronide [extracellular space] + proton [extracellular space] → Chloramphenicol 3-Glucuronide [cytosol] + proton [cytosol] | several | - | - | -
choline transport via ABC system | ATP [cytosol] + Choline [extracellular space] + Water [cytosol] → ADP [cytosol] + Choline [cytosol] + proton [cytosol] + hydrogenphosphate [cytosol] | several | - | SAG0326_RS118595 and SAG0326_RS118600 and SAG0326_RS118590 and SAG0326_RS118605 | -
Choline ABC transport | ATP [cytosol] + Choline sulfate [extracellular space] + Water [cytosol] → ADP [cytosol] + Choline sulfate [cytosol] + proton [cytosol] + hydrogenphosphate [cytosol] | several | - | SAG0326_RS118595 and SAG0326_RS118600 and SAG0326_RS118590 and SAG0326_RS118605 | -
Glucuronate transport in via proton symport Carboxycelecoxib Glucuronide | Carboxycelecoxib Glucuronide [extracellular space] + proton [extracellular space] → Carboxycelecoxib Glucuronide [cytosol] + proton [cytosol] | several | - | - | -
beta-glucuronidase reaction product export Carboxycelecoxib | Carboxycelecoxib [cytosol] → Carboxycelecoxib [extracellular space] | several | - | - | -
Glucuronate transport in via proton symport Celecoxib Glucuronide | Celecoxib Glucuronide [extracellular space] + proton [extracellular space] → Celecoxib Glucuronide [cytosol] + proton [cytosol] | several | - | - | -
beta-glucuronidase reaction product export Celecoxib | Celecoxib [cytosol] → Celecoxib [extracellular space] | several | - | - | -
beta-glucuronidase reaction product export Clopidogrel Carboxylic Acid | Clopidogrel Carboxylic Acid [cytosol] → Clopidogrel Carboxylic Acid [extracellular space] | several | - | - | -
Glucuronate transport in via proton symport Clopidogrel Acyl-Beta-D-Glucuronide | Clopidogrel Acyl-Beta-D-Glucuronide [extracellular space] + proton [extracellular space] → Clopidogrel Acyl-Beta-D-Glucuronide [cytosol] + proton [cytosol] | several | - | - | -
CO2 Transporter via Diffusion | Carbon dioxide [extracellular space] ⇌ Carbon dioxide [cytosol] | several | - | - | -
cobalt transport in/out via permease (no H+) | Co2+ [cytosol] ⇌ Co2+ [extracellular space] | several | - | SAG0326_RS113890 or SAG0326_RS117195 or SAG0326_RS111480 | -
L-carnitine transport via ABC system | ATP [cytosol] + L-Carnitine [extracellular space] + Water [cytosol] → ADP [cytosol] + L-Carnitine [cytosol] + proton [cytosol] + hydrogenphosphate [cytosol] | several | - | SAG0326_RS118605 and SAG0326_RS118590 and SAG0326_RS118600 and SAG0326_RS118595 | -
beta-glucuronidase reaction product export cerivastatin-M1 | cerivastatin-M1 [cytosol] → cerivastatin-M1 [extracellular space] | several | - | - | -
beta-glucuronidase reaction product export cerivastatin-M23 | cerivastatin-M23 [cytosol] → cerivastatin-M23 [extracellular space] | several | - | - | -
Crotono-betaine ABC transport | ATP [cytosol] + crotonobetaine [extracellular space] + Water [cytosol] → ADP [cytosol] + crotonobetaine [cytosol] + proton [cytosol] + hydrogenphosphate [cytosol] | several | - | SAG0326_RS119110 and SAG0326_RS119110 and SAG0326_RS119105 | -
Glucuronate transport in via proton symport cerivastatin-M1-glucuronide | cerivastatin-M1-glucuronide [extracellular space] + proton [extracellular space] → cerivastatin-M1-glucuronide [cytosol] + proton [cytosol] | several | - | - | -

Subsystem: Transport, extracellular